One subsystem of AGORA 1.03 Clostridium sp. L2-50, a genome-scale metabolic model of Clostridium sp. L2-50: 8 reactions and 5 genes.

- Acetyl-CoA + Butanoyl-CoA <=> 3-Oxohexanoyl-CoA + Coenzyme A in the cytosol. acetyl-CoA C-acyltransferase (butanoyl-CoA) (r) (EC 2.3.1.16, 2.3.1.9), encoded by 411489.7.peg.664 or 411489.7.peg.664.
- Acetyl-CoA + Hexanoyl-CoA (n-C6:0CoA) <=> 3-Oxooctanoyl-CoA + Coenzyme A in the cytosol. acetyl-CoA C-acyltransferase (hexanoyl-CoA) (r) (EC 2.3.1.9), encoded by 411489.7.peg.664.
- Acetyl-CoA + Octanoyl-CoA (n-C8:0CoA) <=> 3-Oxodecanoyl-CoA + Coenzyme A in the cytosol. acetyl-CoA C-acyltransferase (octanoyl-CoA) (r) (EC 2.3.1.16, 2.3.1.9), encoded by 411489.7.peg.664.
- Acetyl-CoA + Decanoyl-CoA (n-C10:0CoA) <=> 3-Oxododecanoyl-CoA + Coenzyme A in the cytosol. acetyl-CoA C-acyltransferase (decanoyl-CoA) (r) (EC 2.3.1.9), encoded by 411489.7.peg.664.
- Acetyl-CoA + Dodecanoyl-CoA (n-C12:0CoA) <=> 3-Oxotetradecanoyl-CoA + Coenzyme A in the cytosol. acetyl-CoA C-acyltransferase (dodecanoyl-CoA) (r) (EC 2.3.1.16, 2.3.1.9), encoded by 411489.7.peg.664.
- Acetyl-CoA + Tetradecanoyl-CoA (n-C14:0CoA) <=> 3-oxopalmitoyl-CoA(4-) + Coenzyme A in the cytosol. acetyl-CoA C-acyltransferase (tetradecanoyl-CoA) (r) (EC 2.3.1.155, 2.3.1.16, 2.3.1.9), encoded by 411489.7.peg.664.
- acyl carrier protein + Acetyl-CoA <=> Acetyl-ACP + Coenzyme A in the cytosol. Acetyl Coenzyme A Acp Transacylase (EC 2.3.1.-, 2.3.1.179, 2.3.1.180), encoded by (411489.7.peg.1413 and 411489.7.peg.1503) or (411489.7.peg.1413 and 411489.7.peg.1745).
- acyl carrier protein + Malonyl-CoA <=> Coenzyme A + Malonyl-[acyl-carrier protein] in the cytosol. Malonyl Coenzyme A-Acp Transacylase (EC 2.3.1.-, 2.3.1.0, 2.3.1.39), encoded by 411489.7.peg.2191.

Subsystem: Fatty acid oxidation